One subsystem of 1962403.0 (lanl/friendlyNets), a genome-scale metabolic model of Novosphingobium sp. PC22D: 11 reactions and 15 genes.
The model file names no subsystems; reactions are grouped by the subsystem or pathway that their identifiers have in BiGG, VMH, KEGG or MetaCyc, so a group may be only a fragment of its pathway.

- NAD + Glycerate <-> Tartronate semialdehyde + NADH + H+ in the cytosol. (R)-Glycerate:NAD+ oxidoreductase (EC 1.1.1.60), encoded by WP_098105555.1 or WP_098103950.1.
- NADP + Glycerate <-> NADPH + H+ + Tartronate semialdehyde in the cytosol. (R)-Glycerate:NADP+ oxidoreductase (EC 1.1.1.60), encoded by WP_098105555.1 or WP_098103950.1.
- Isocitrate <-> Succinate + Glyoxalate in the cytosol. isocitrate glyoxylate-lyase (succinate-forming) (EC 4.1.3.1), encoded by WP_098108883.1 or WP_098108028.1.
- 4-Hydroxy-2-oxoglutarate <-> Pyruvate + Glyoxalate in the cytosol. 4-hydroxy-2-oxoglutarate glyoxylate-lyase (pyruvate-forming) (EC 4.1.3.16, 4.1.3.42), encoded by WP_098105748.1 and WP_098105748.1.
- (R)-3-Hydroxybutanoyl-CoA + NADP <-> NADPH + H+ + Acetoacetyl-CoA in the cytosol. (R)-3-Hydroxybutanoyl-CoA:NADP+ oxidoreductase (EC 1.1.1.36), encoded by WP_098108615.1.
- 2 H2O + O2 -> 2 H2O2 in the cytosol. hydrogen-peroxide:hydrogen-peroxide oxidoreductase (EC 1.11.1.21, 1.11.1.6), encoded by WP_098107392.1 or WP_098109057.1 or WP_098104558.1.
- H2O + 10-Formyltetrahydrofolate -> Formate + H+ + Tetrahydrofolate in the cytosol. 10-Formyltetrahydrofolate amidohydrolase (EC 3.5.1.10), encoded by WP_098104231.1.
- NAD + Formate -> NADH + CO2 in the cytosol. Formate:NAD+ oxidoreductase (EC 1.17.1.9, 1.2.1.2), encoded by WP_098104040.1 or WP_240530276.1.
- 2 L-Glutamate + 2 Oxidizedferredoxin <-> 2-Oxoglutarate + L-Glutamine + 2 H+ + 2 Reducedferredoxin in the cytosol. L-Glutamate:ferredoxin oxidoreductase (transaminating) (EC 1.4.7.1), encoded by WP_098106594.1.
- 2-Phosphoglycolate + H2O -> Glycolate + Phosphate in the cytosol. 2-Phosphoglycolate phosphohydrolase (EC 3.1.3.18), encoded by WP_098104880.1 or WP_098104682.1.
- NAD + Glycolate -> NADH + Glyoxalate + H+ in the cytosol. Glycolate:NAD+ oxidoreductase (EC 1.1.1.26, 1.1.1.29, 1.1.99.14), no gene assigned.

Genes: WP_098105555.1, WP_098103950.1, WP_098108883.1, WP_098108028.1, WP_098108615.1, WP_098107392.1, WP_098109057.1, WP_098104558.1, WP_098105748.1, WP_098104231.1, WP_098106594.1, WP_098104040.1, WP_240530276.1, WP_098104880.1, WP_098104682.1

Subsystem: Glyoxylate and dicarboxylate metabolism